model_iCHO2291 (LewisLabUCSD/iCHO3K): OXIDATIVE PHOSPHORYLATION
Organism: an organism or community that the file does not name
14 reactions and 140 genes.

reaction | equation | compartment | EC | gene rule | PMID
ATPS4m: ATP synthase (four protons for one ATP) | ADP(3-) [mitochondrion] + phosphate [mitochondrion] + 4 h [cytosol] -> 3 H+ [mitochondrion] + H2O [mitochondrion] + ATP(4-) [mitochondrion] | several | 3.6.3.14 | (100770431) and (100763024) and (100760824) and (100766108) and (3979188) and (100774535) and (100772366 or 100771114 or 100752739 or 100754380) and (100771541) and (100766302) and (103160361) and (100757815 or 100769978) and (100756936) and (3979187) and (100770122) and (100754752) and (100768179) and (100770018) and (100762406) and (100768179) | -
FADH2ETC: Complex II reaction for respiratory chain | FADH2 + ubiquinone-10 -> FAD + Ubiquinol-10 | mitochondrion | 1.5.5.1 | 100758144 and 100753078 and 100763190 | -
GLYC3PFADm: glycerophosphate shuttle for trasnfer of reducing equivalents | FAD + Glycerol 3-phosphate -> FADH2 + Dihydroxyacetone phosphate | mitochondrion | - | - | -
NADH2_u10m: NADH dehydrogenase, mitochondrial | 5 H+ [mitochondrion] + NADH(2-) [mitochondrion] + ubiquinone-10 [mitochondrion] -> NAD(1-) [mitochondrion] + 4 h [cytosol] + Ubiquinol-10 [mitochondrion] | several | 1.6.99.3 | 100773563 and 100761333 and 100689361 and 100762893 and 100767451 and 100689328 and 100762129 and 100766880 and 100757306 and 100754681 and 100772543 and 100754222 and 100760870 and 100773999 and 103160345 and 100766693 and 100774095 and 103162917 and 100761076 and 100770445 and 100765445 and 100768067 and 100757431 and 100768936 and 100755007 and 100770644 and 100770742 and 100756458 and 100757242 and 100752642 and 100750797 and 100757916 and 100754039 and 100764988 and 100755890 and 100757245 and 100754444 and 100766442 and 100755602 and 100764109 and 100770579 and 100768089 and 100751523 and 100759795 and 100775032 and 3979183 and 3979184 and 3979190 and 3979178 and 3979179 and 3979180 and 3979181 and 100765100 and 100759795 and 100754223 | -
PPA: inorganic diphosphatase | H2O + Diphosphate(3-) -> H+ + 2 phosphate | cytosol | 3.6.1.1 | (100769185) or (100771604) or (100766866) | -
PPAm: inorganic diphosphatase | H2O + Diphosphate(3-) -> H+ + 2 phosphate | mitochondrion | 3.6.1.1 | 100756805 | -
SQORm: Sulfide:quinone oxidoreductase, mitochondrial | ubiquinone-10 + hydrogen cyanide -> thiocyanate + Ubiquinol-10 | mitochondrion | 1.8.5.- | 100770919 | -
TSCTS: thiosulfate cyanide transsulfurase | hydrogen cyanide + thiosulfate(2-) <-> thiocyanate + h2so3 | mitochondrion | 2.8.1.1 | (100763920) or (100689314) | -
NOX: NADPH oxidase | 2 O2 + NADPH(-4) <-> H+ + NADP(-3) + 2 superoxide | cytosol | 1.6.3.1 | (100770704 and 100766881 and 100751678) or (100754626 and 100751678) or (100772029 and 100751678) | -
CYOOm2: cytochrome c oxidase, mitochondrial Complex IV | 8 H+ [mitochondrion] + O2 [mitochondrion] + 4 Ferrocytochrome C [mitochondrion] -> 2 H2O [mitochondrion] + 4 h [cytosol] + 4 Ferricytochrome c [mitochondrion] | several | 1.9.3.1 | 100770670 and 100759281 and 100756398 and 100761903 and 100767351 and 100763079 and 100758725 and 100766959 and 100768321 and 100757022 and 100773890 and 100756540 and 100761465 and 100764866 and 100766809 and 100766611 and 100767292 and 100769017 and 100774785 and 100772471 and 100753143 and 100758878 and 100764001 and 100765757 and 100755207 and 100768457 and 100759549 and 100751499 and 100772782 and 100756118 and 100762701 and 100757101 and 3979185 and 3979186 and 3979189 | -
CYOR_u10m: ubiquinol-10 cytochrome c reductase, Complex III | 2 H+ [mitochondrion] + 2 Ferricytochrome c [mitochondrion] + Ubiquinol-10 [mitochondrion] -> 4 h [cytosol] + ubiquinone-10 [mitochondrion] + 2 Ferrocytochrome C [mitochondrion] | several | 1.10.2.2 | 100750822 and 100759002 and 100762374 and 100763175 and 100766032 and 100766805 and 100768142 and (100771461 or 100765588) and 100774773 and 3979182 and 100751590 and 100773531 | -
CYOOm3: cytochrome c oxidase, mitochondrial Complex IV | 7.92 H+ [mitochondrion] + O2 [mitochondrion] + 4 Ferrocytochrome C [mitochondrion] -> 1.96 H2O [mitochondrion] + 4 h [cytosol] + 4 Ferricytochrome c [mitochondrion] + 0.02 superoxide [mitochondrion] | several | 1.9.3.1 | 100770670 and 100759281 and 100756398 and 100761903 and 100767351 and 100763079 and 100758725 and 100766959 and 100768321 and 100757022 and 100773890 and 100756540 and 100761465 and 100764866 and 100766809 and 100766611 and 100767292 and 100769017 and 100774785 and 100772471 and 100753143 and 100758878 and 100764001 and 100765757 and 100755207 and 100768457 and 100759549 and 100751499 and 100772782 and 100756118 and 100762701 and 100757101 and 3979185 and 3979186 and 3979189 | -
SQOR2m: Sulfide:quinone oxidoreductase, mitochondrial | ubiquinone-10 + Reduced glutathione + Hydrogen sulfide -> Ubiquinol-10 + Sgglutth | mitochondrion | 1.8.5.4 | 100770919 | -
PRSDO: persulfide dioxygenase | O2 + H2O + Sgglutth -> 2 H+ + Reduced glutathione + h2so3 | mitochondrion | 1.13.11.18 | 100769786 | -